One subsystem of Model Exported from COBRA Toolbox (ashi198/GSMM_internship), a genome-scale metabolic model of an organism or community that the file does not name: 31 reactions and 34 genes.

- H2O + 3-beta-D-Galactosyl-sn-glycerol <=> Glycerol + D-Galactose in the unknownCompartment1. Galactosylglycerol galactohydrolase, encoded by WP_102296939.1 or WP_017092997.1. Included by getKEGGModelForOrganism (using HMMs)
- NAD+ + D-Galactose <=> NADH + H+ + D-Galactono-1,4-lactone in the unknownCompartment1. D-galactose:NAD+ 1-oxidoreductase, encoded by WP_029223568.1 or WP_102300145.1. Included by getKEGGModelForOrganism (using HMMs)
- NADP+ + D-Galactose <=> NADPH + H+ + D-Galactono-1,4-lactone in the unknownCompartment1. D-Galactose:NADP+ 1-oxidoreductase, encoded by WP_029223568.1 or WP_102300145.1. Included by getKEGGModelForOrganism (using HMMs)
- H2O + Melibiose <=> D-Glucose + D-Galactose in the unknownCompartment1. melibiose galactohydrolase, encoded by WP_102296939.1 or WP_017092997.1. Included by getKEGGModelForOrganism (using HMMs)
- H2O + Sucrose <=> D-Glucose + D-Fructose in the unknownCompartment1. sucrose glucohydrolase, encoded by WP_102300034.1 or WP_102297033.1. Included by getKEGGModelForOrganism (using HMMs)
- H2O + Raffinose <=> Sucrose + D-Galactose in the unknownCompartment1. Raffinose galactohydrolase, encoded by WP_102296939.1 or WP_017092997.1. Included by getKEGGModelForOrganism (using HMMs)
- H2O + alpha-D-Galactosyl-(1->3)-1D-myo-inositol <=> D-Galactose + myo-Inositol in the unknownCompartment1. 3-O-alpha-D-Galactosyl-1D-myo-inositol galactohydrolase;, encoded by WP_102296939.1 or WP_017092997.1. Included by getKEGGModelForOrganism (using HMMs)
- H2O + Epimelibiose <=> D-Galactose + D-Mannose in the unknownCompartment1. Epimelibiose galactohydrolase, encoded by WP_102296939.1 or WP_017092997.1. Included by getKEGGModelForOrganism (using HMMs)
- H2O + Lactose <=> D-Galactose + alpha-D-Glucose in the unknownCompartment1. Lactose galactohydrolase, encoded by WP_102299774.1 or WP_102299766.1. Included by getKEGGModelForOrganism (using HMMs)
- H2O + Melibiitol <=> D-Galactose + D-Sorbitol in the unknownCompartment1. Melibiitol galactohydrolase, encoded by WP_102296939.1 or WP_017092997.1. Included by getKEGGModelForOrganism (using HMMs)
- H2O + Stachyose <=> D-Galactose + Raffinose in the unknownCompartment1. a-galactosidase (stachyose), encoded by WP_102296939.1 or WP_017092997.1. Included by getKEGGModelForOrganism (using HMMs)
- H2O + D-Gal alpha 1->6D-Gal alpha 1->6D-Glucose <=> D-Galactose + Melibiose in the unknownCompartment1. rxn03838, encoded by WP_102296939.1 or WP_017092997.1. Included by getKEGGModelForOrganism (using HMMs)
- D-Galactose <=> alpha-D-Galactose in the unknownCompartment1. D-galactose 1-epimerase;, encoded by WP_102299757.1. Included by getKEGGModelForOrganism (using HMMs)
- ATP + alpha-D-Galactose <=> ADP + alpha-D-Galactose 1-phosphate in the unknownCompartment1. ATP:alpha-D-galactose 1-phosphotransferase, encoded by WP_102299759.1. Included by getKEGGModelForOrganism (using HMMs)
- UDP-glucose + alpha-D-Galactose 1-phosphate <=> UDP-alpha-D-galactose + D-Glucose 1-phosphate in the unknownCompartment1. UDP-glucose:alpha-D-galactose-1-phosphate uridylyltransferase, encoded by WP_102299761.1. Included by getKEGGModelForOrganism (using HMMs)
- UDP-glucose <=> UDP-alpha-D-galactose in the unknownCompartment1. UDP-glucose 4-epimerase;, encoded by WP_102298683.1 or WP_225998353.1. Included by getKEGGModelForOrganism (using HMMs)
- UTP + D-Glucose 1-phosphate <=> Diphosphate + UDP-glucose in the unknownCompartment1. UTP:alpha-D-glucose-1-phosphate uridylyltransferase, encoded by WP_004735975.1 or WP_102300215.1. Included by getKEGGModelForOrganism (using HMMs)
- D-Glucose 1-phosphate <=> alpha-D-Glucose 6-phosphate in the unknownCompartment1. alpha-D-Glucose 1-phosphate 1,6-phosphomutase, encoded by WP_102295986.1 or WP_102298925.1 or WP_235800504.1. Included by getKEGGModelForOrganism (using HMMs)
- ATP + alpha-D-Glucose <=> ADP + alpha-D-Glucose 6-phosphate in the unknownCompartment1. ATP:alpha-D-glucose 6-phosphotransferase, encoded by WP_102296918.1 or WP_102295245.1 or WP_017106117.1. Included by getKEGGModelForOrganism (using HMMs)
- NAD+ + Galactitol <=> NADH + H+ + D-Tagatose in the unknownCompartment1. galactitol:NAD+ 2-oxidoreductase, encoded by WP_029223568.1 or WP_102300145.1. Included by getKEGGModelForOrganism (using HMMs)
- ATP + D-Tagatose <=> ADP + D-Tagatose 6-phosphate in the unknownCompartment1. ATP:D-tagatose 6-phosphotransferase, encoded by WP_017110886.1 or WP_102297837.1. Included by getKEGGModelForOrganism (using HMMs)
- ATP + D-Tagatose 6-phosphate <=> ADP + D-Tagatose 1,6-bisphosphate in the unknownCompartment1. ATP:D-tagatose-6-phosphate 1-phosphotransferase, encoded by WP_029223212.1 or WP_102295967.1. Included by getKEGGModelForOrganism (using HMMs)
- D-Tagatose 1,6-bisphosphate <=> Glycerone phosphate + D-Glyceraldehyde 3-phosphate in the unknownCompartment1. D-tagatose 1,6-bisphosphate D-glyceraldehyde-3-phosphate-lyase (glycerone-phosphate-forming), encoded by WP_102299476.1. Included by getKEGGModelForOrganism (using HMMs)
- 2-Dehydro-3-deoxy-6-phospho-D-galactonate <=> Pyruvate + D-Glyceraldehyde 3-phosphate in the unknownCompartment1. 2-dehydro-3-deoxy-6-phospho-D-galactonate D-glyceraldehyde-3-phospho-lyase (pyruvate-forming), encoded by WP_017084927.1 or WP_102300120.1 or WP_017110887.1 or WP_029223468.1. Included by getKEGGModelForOrganism (using HMMs)
- 2-Dehydro-3-deoxy-D-galactonate <=> Pyruvate + D-Glyceraldehyde in the unknownCompartment1. 2-dehydro-3-deoxy-D-galactonate D-glyceraldehyde-lyase (pyruvate-forming), encoded by WP_029223468.1. Included by getKEGGModelForOrganism (using HMMs)
- CTP + D-Tagatose 6-phosphate <=> CDP + D-Tagatose 1,6-bisphosphate in the unknownCompartment1. CTP:D-tagatose 6-phosphate 1-phosphotransferase, encoded by WP_029223212.1 or WP_102295967.1. Included by getKEGGModelForOrganism (using HMMs)
- UTP + D-Tagatose 6-phosphate <=> UDP + D-Tagatose 1,6-bisphosphate in the unknownCompartment1. UTP:D-tagatose 6-phosphate 1-phosphotransferase, encoded by WP_029223212.1 or WP_102295967.1. Included by getKEGGModelForOrganism (using HMMs)
- ITP + D-Tagatose 6-phosphate <=> IDP + D-Tagatose 1,6-bisphosphate in the unknownCompartment1. ITP:D-tagatose 6-phosphate 1-phosphotransferase, encoded by WP_029223212.1 or WP_102295967.1. Included by getKEGGModelForOrganism (using HMMs)
- H2O + Lactose 6'-phosphate <=> beta-D-Glucose + D-Galactose 6-phosphate in the unknownCompartment1. Lactose 6-phosphate 6-phosphogalactohydrolase, encoded by WP_102299825.1 or WP_102300042.1. Included by getKEGGModelForOrganism (using HMMs)
- ATP + 2-Dehydro-3-deoxy-D-galactonate <=> ADP + 2-Dehydro-3-deoxy-6-phospho-D-galactonate in the unknownCompartment1. ATP:2-dehydro-3-deoxy-D-galactonate 6-phosphotransferase, encoded by WP_017110886.1 or WP_102297837.1 or WP_102300119.1. Included by getKEGGModelForOrganism (using HMMs)
- H2O + N-Acetyl-D-galactosamine 6-phosphate <=> Acetate + D-Galactosamine 6-phosphate in the unknownCompartment1. N-acetyl-D-galactosamine 6-phosphate amidohydrolase, encoded by WP_102295980.1. Included by getKEGGModelForOrganism (using HMMs)

Genes: WP_004735975.1, WP_102300215.1, WP_102298683.1, WP_225998353.1, WP_102300034.1, WP_102297033.1, WP_102299761.1, WP_102295986.1, WP_102298925.1, WP_235800504.1, WP_017084927.1, WP_102300120.1, WP_017110887.1, WP_029223468.1, WP_102299476.1, WP_102299759.1, WP_029223568.1, WP_102300145.1, WP_102296939.1, WP_017092997.1, WP_102299774.1, WP_102299766.1, WP_102296918.1, WP_102295245.1, WP_017106117.1, WP_017110886.1, WP_102297837.1, WP_029223212.1, WP_102295967.1, WP_102299825.1, WP_102300042.1, WP_102300119.1, WP_102295980.1, WP_102299757.1

Subsystem: Galactose metabolism